One subsystem of kegg_model (ArnaudBelcour/kegg2bipartitegraph), a genome-scale metabolic model of an organism or community that the file does not name: 18 reactions and 77 genes.

1. (R)-methylmalonyl-CoA CoA-carbonylmutase
   (R)-Methylmalonyl-CoA => Succinyl-CoA  (cytosol)
   Genes: K01847 or K01848 or K01849

2. succinyl-CoA:(S)-malate CoA-transferase
   Succinyl-CoA + (S)-Malate => Succinate + L-Malyl-CoA  (cytosol)
   Genes: K14471 or K14472

3. succinate:quinone oxidoreductase
   Quinone + Succinate => Hydroquinone + Fumarate  (cytosol)
   Genes: K00233 or K00234 or K00235 or K00236 or K00237 or K00239 or K00240 or K00241 or K00242 or K00244 or K00245 or K00246 or K00247 or K18859 or K18860 or K25801 or K25995 or K25996

4. L-malyl-CoA glyoxylate-lyase (acetyl-CoA-forming)
   L-Malyl-CoA => Acetyl-CoA + Glyoxylate  (cytosol)
   Genes: K08691 or K19282

5. acetyl-CoA:carbon-dioxide ligase (ADP-forming)
   ATP + Acetyl-CoA + HCO3- => ADP + Orthophosphate + Malonyl-CoA  (cytosol)
   Genes: K01946 or K01961 or K01962 or K01963 or K01964 or K02160 or K11262 or K11263 or K15036 or K15037 or K18472 or K18603 or K18604 or K18605 or K19312 or K22568

6. L-erythro-3-methylmalyl-CoA glyoxylate-lyase (propanoyl-CoA-forming)
   Propanoyl-CoA + Glyoxylate => L-erythro-3-Methylmalyl-CoA  (cytosol)
   Genes: K08691 or K19281

7. (2R,3S)-2-methylmalyl-CoA hydro-lyase (2-methylfumaryl-CoA-forming)
   L-erythro-3-Methylmalyl-CoA => 2-Methylfumaryl-CoA + H2O  (cytosol)
   Genes: K14449

8. 2-methylfumaryl-CoA 1,4-CoA-mutase
   2-Methylfumaryl-CoA => 3-Methylfumaryl-CoA  (cytosol)
   Genes: K14470

9. 3-methylfumaryl-CoA hydratase;
   3-Methylfumaryl-CoA + H2O => (3S)-Citramalyl-CoA  (cytosol)
   Genes: K09709

10. (3S)-citramalyl-CoA pyruvate-lyase (acetyl-CoA-forming)
   (3S)-Citramalyl-CoA => Acetyl-CoA + Pyruvate  (cytosol)
   Genes: K08691 or K11390 or K18292

11. (S)-malate hydro-lyase (fumarate-forming)
   (S)-Malate => Fumarate + H2O  (cytosol)
   Genes: K01675 or K01676 or K01677 or K01678 or K01679 or K01774

12. propanoyl-CoA:NADP+ 2-oxidoreductase;
   Propanoyl-CoA + NADP+ => Propenoyl-CoA + NADPH + H+  (cytosol)
   Genes: K14469 or K15020 or K19745

13. 3-hydroxypropionyl-CoA hydro-lyase
   3-Hydroxypropionyl-CoA => Propenoyl-CoA + H2O  (cytosol)
   Genes: K01692 or K01782 or K01825 or K07511 or K07514 or K07515 or K14469 or K14729 or K15019

14. propanoyl-CoA:carbon-dioxide ligase (ADP-forming)
   ATP + Propanoyl-CoA + HCO3- => ADP + Orthophosphate + (S)-Methylmalonyl-CoA  (cytosol)
   Genes: K01964 or K01965 or K01966 or K11263 or K15036 or K15037 or K15052 or K18472 or K18603 or K18604 or K18605 or K19312 or K22568 or K27094 or K27095

15. 3-hydroxypropionate:CoA ligase (AMP-forming)
   3-Hydroxypropionyl-CoA + Diphosphate + AMP => 3-Hydroxypropanoate + CoA + ATP  (cytosol)
   Genes: K14469 or K15018

16. 3-hydroxypropionate:NADP+ oxidoreductase
   3-Hydroxypropanoate + NADP+ => 3-Oxopropanoate + NADPH + H+  (cytosol)
   Genes: K09019 or K14468 or K15039 or K16066 or K18602

17. 3-oxopropanoate:NADP+ oxidoreductase (CoA-malonylating)
   3-Oxopropanoate + CoA + NADP+ => Malonyl-CoA + NADPH + H+  (cytosol)
   Genes: K14468 or K15017

18. methylmalonyl-CoA epimerase
   (R)-Methylmalonyl-CoA => (S)-Methylmalonyl-CoA  (cytosol)
   Genes: K05606

Genes: K14470, K08691, K19282, K01847, K01848, K01849, K09019, K14468, K15039, K16066, K18602, K01675, K01676, K01677, K01678, K01679, K01774, K14449, K14469, K15020, K19745, K11390, K18292, K01692, K01782, K01825, K07511, K07514, K07515, K14729, K15019, K09709, K01964, K01965, K01966, K11263, K15036, K15037, K15052, K18472, K18603, K18604, K18605, K19312, K22568, K27094, K27095, K14471, K14472, K15018, K05606, K01946, K01961, K01962, K01963, K02160, K11262, K19281, K15017, K00233, K00234, K00235, K00236, K00237, K00239, K00240, K00241, K00242, K00244, K00245, K00246, K00247, K18859, K18860, K25801, K25995, K25996

Subsystem: 3-Hydroxypropionate bi-cycle